One subsystem of Lactobacillus backii strain TMW 1.2002 (Tjmoutinho/Lactobacillus), a genome-scale metabolic model of Loigolactobacillus backii: 13 reactions and 9 genes.
The model file names no subsystems; reactions are grouped by the subsystem or pathway that their identifiers have in BiGG, VMH, KEGG or MetaCyc, so a group may be only a fragment of its pathway.

1. CoA:apo-[acyl-carrier-protein] pantetheinephosphotransferase, EC 2.7.8.-, 2.7.8.7
   CoA + apo-ACP <-> Adenosine 3-5-bisphosphate + ACP  (cytosol)
   Genes: 375175_._23_._peg_._2301

2. ATP:pantothenate 4'-phosphotransferase, EC 2.7.1.33
   ATP + PAN <-> ADP + H+ + 4-phosphopantothenate  (cytosol)
   Genes: 375175_._23_._peg_._2286 or 375175_._23_._peg_._2286

3. (R)-4'-Phosphopantothenate:L-cysteine ligase, EC 6.3.2.5
   CTP + L-Cysteine + 4-phosphopantothenate -> PPi + CMP + 2 H+ + (R)-4'-Phosphopantothenoyl-L-cysteine  (cytosol)
   Genes: 375175_._23_._peg_._1475

4. ATP:pantothenate 4'-phosphotransferase, EC 2.7.1.33
   ATP + N-Pantothenoylcysteine <-> ADP + H+ + (R)-4'-Phosphopantothenoyl-L-cysteine  (cytosol)
   Genes: 375175_._23_._peg_._2286

5. N-[(R)-4'-Phosphopantothenoyl]-L-cysteine carboxy-lyase, EC 4.1.1.36
   H+ + (R)-4'-Phosphopantothenoyl-L-cysteine -> CO2 + Phosphopantetheine  (cytosol)
   Genes: 375175_._23_._peg_._1475 and 375175_._23_._peg_._1475

6. ATP:pantetheine-4'-phosphate adenylyltransferase, EC 2.7.7.3
   ATP + Phosphopantetheine <-> PPi + Dephospho-CoA  (cytosol)
   Genes: 375175_._23_._peg_._1409

7. ATP:dephospho-CoA 3'-phosphotransferase, EC 2.7.1.24
   ATP + Dephospho-CoA -> ADP + CoA + H+  (cytosol)
   Genes: 375175_._23_._peg_._1865

8. ATP:pantothenate 4'-phosphotransferase, EC 2.7.1.33, 2.7.1.34
   ATP + Pantetheine <-> ADP + H+ + Phosphopantetheine  (cytosol)
   Genes: 375175_._23_._peg_._2286

9. (R)-4'-Phosphopantothenate:L-cysteine ligase, EC 6.3.2.5, 6.3.2.51
   ATP + L-Cysteine + 4-phosphopantothenate -> PPi + AMP + 2 H+ + (R)-4'-Phosphopantothenoyl-L-cysteine  (cytosol)
   Genes: 375175_._23_._peg_._1475

10. (R)-Pantoate:NADP+ 2-oxidoreductase, EC 1.1.1.169
   NADP + Pantoate <-> NADPH + H+ + 2-Dehydropantoate  (cytosol)
   Genes: 375175_._23_._peg_._520 or 375175_._23_._peg_._520

11. 5,10-Methylenetetrahydrofolate:3-methyl-2-oxobutanoate hydroxymethyltransferase, EC 2.1.2.11
   H2O + 3-Methyl-2-oxobutanoate + 5-10-Methylenetetrahydrofolate <-> Tetrahydrofolate + 2-Dehydropantoate  (cytosol)
   Genes: 375175_._23_._peg_._456

12. 2,3-Dihydroxy-3-methylbutanoate:NADP+ oxidoreductase (isomerizing), EC 1.1.1.86
   NADPH + H+ + ALCTT -> NADP + 2,3-Dihydroxy-isovalerate  (cytosol)

13. 2,3-Dihydroxy-3-methylbutanoate hydro-lyase, EC 4.2.1.9
   2,3-Dihydroxy-isovalerate -> H2O + 3-Methyl-2-oxobutanoate  (cytosol)
   Genes: 375175_._23_._peg_._639 or 375175_._23_._peg_._818

Genes: 375175_._23_._peg_._1475, 375175_._23_._peg_._639, 375175_._23_._peg_._818, 375175_._23_._peg_._1865, 375175_._23_._peg_._1409, 375175_._23_._peg_._2301, 375175_._23_._peg_._2286, 375175_._23_._peg_._520, 375175_._23_._peg_._456

Subsystem: Pantothenate and CoA biosynthesis